One subsystem of Lactobacillus salivarius strain KLW002 (Tjmoutinho/Lactobacillus), a genome-scale metabolic model of Ligilactobacillus salivarius: 5 reactions and 5 genes.
The model file names no subsystems; reactions are grouped by the subsystem or pathway that their identifiers have in BiGG, VMH, KEGG or MetaCyc, so a group may be only a fragment of its pathway.

- NAD + Glycerate <-> NADH + H+ + Tartronate semialdehyde in the cytosol. (R)-Glycerate:NAD+ oxidoreductase (EC 1.1.1.60), encoded by (1624__SBML_DOT\SBML_DOT__peg_._1235 or 1624__SBML_DOT\SBML_DOT__peg_._254) or (1624__SBML_DOT\SBML_DOT__peg_._1235 or 1624__SBML_DOT\SBML_DOT__peg_._254).
- NADP + Glycerate <-> NADPH + H+ + Tartronate semialdehyde in the cytosol. (R)-Glycerate:NADP+ oxidoreductase (EC 1.1.1.60), encoded by (1624__SBML_DOT\SBML_DOT__peg_._1235 or 1624__SBML_DOT\SBML_DOT__peg_._254) or (1624__SBML_DOT\SBML_DOT__peg_._1235 or 1624__SBML_DOT\SBML_DOT__peg_._254).
- NAD + Glycine + Tetrahydrofolate <-> NADH + CO2 + NH3 + 5-10-Methylenetetrahydrofolate in the cytosol. glycine synthase (EC 1.4.4.2, 1.8.1.4, 2.1.2.10), encoded by 1624__SBML_DOT\SBML_DOT__peg_._1701.
- H2O + 2-Phosphoglycolate -> Phosphate + Glycolate in the cytosol. 2-Phosphoglycolate phosphohydrolase (EC 3.1.3.18), encoded by 1624__SBML_DOT\SBML_DOT__peg_._111.
- H+ + Hydroxypyruvate <-> CO2 + Glycolaldehyde in the cytosol. hydroxypyruvate carboxy-lyase (glycolaldehyde-forming) (EC 4.1.1.40), encoded by 1624__SBML_DOT\SBML_DOT__peg_._989.

Genes: 1624__SBML_DOT\SBML_DOT__peg_._1235, 1624__SBML_DOT\SBML_DOT__peg_._254, 1624__SBML_DOT\SBML_DOT__peg_._1701, 1624__SBML_DOT\SBML_DOT__peg_._111, 1624__SBML_DOT\SBML_DOT__peg_._989

Subsystem: Glyoxylate and dicarboxylate metabolism